Ubiquinone and other terpenoid-quinone biosynthesis in Micavibrio aeruginosavorus ARL-13
Subsystem of KBase model GCF_000226315.1, a genome-scale metabolic model of Micavibrio aeruginosavorus ARL-13. It holds 14 reactions and 7 genes.
The model file names no subsystems; reactions are grouped by the subsystem or pathway that their identifiers have in BiGG, VMH, KEGG or MetaCyc, so a group may be only a fragment of its pathway.

1. solanesyl-diphosphate:4-hydroxybenzoate nonaprenyltransferase, EC 2.5.1.39
   4-Hydroxybenzoate + Solanesyl diphosphate <=> PPi + H+ + Nonaprenyl-4-hydroxybenzoate  (cytosol)
   Genes: MICA_RS01220
   KEGG R07273

2. L-Tyrosine:2-oxoglutarate aminotransferase, EC 2.6.1.1, 2.6.1.5, 2.6.1.57
   2-Oxoglutarate + L-Tyrosine <=> L-Glutamate + p-hydroxyphenylpyruvate  (cytosol)
   Genes: MICA_RS01095 and MICA_RS07570 and MICA_RS04165
   KEGG R00734

3. 4-Hydroxyphenylpyruvate:oxygen oxidoreductase (hydroxylating,decarboxylating), EC 1.13.11.27
   O2 + p-hydroxyphenylpyruvate <=> CO2 + Homogentisate  (cytosol)
   Genes: MICA_RS01250
   KEGG R02521

4. all-trans-octaprenyl-diphosphate:4-hydroxybenzoate 3-octaprenyltransferase, EC 2.5.1.-, 2.5.1.39
   4-Hydroxybenzoate + Farnesylfarnesylgeraniol => PPi + H+ + 3-Octaprenyl-4-hydroxybenzoate  (cytosol)
   Genes: MICA_RS01220
   KEGG R05615

5. 3-octaprenyl-4-hydroxybenzoate carboxy-lyase, EC 4.1.1.-
   H+ + 3-Octaprenyl-4-hydroxybenzoate => CO2 + 2-Octaprenylphenol  (cytosol)
   KEGG R04986

6. rxn03394, EC 1.14.13.-
   NADPH + O2 + H+ + 2-Octaprenylphenol => H2O + NADP + 2-Octaprenyl-6-hydroxyphenol  (cytosol)
   Genes: MICA_RS01915
   KEGG R04987

7. S-adenosyl-L-methionine:3-(all-trans-octaprenyl)benzene-1,2-diol 2-O-methyltransferase, EC 2.1.1.222
   S-Adenosyl-L-methionine + 2-Octaprenyl-6-hydroxyphenol <=> S-Adenosyl-homocysteine + H+ + 2-Octaprenyl-6-methoxyphenol  (cytosol)
   Genes: MICA_RS06780
   KEGG R04988

8. 3-demethylubiquinone-9 3-o-methyltransferase, EC 2.1.1.64
   S-Adenosyl-L-methionine + 2-Octaprenyl-3-methyl-5-hydroxy-6-methoxy-1,4-benzoquinone <=> S-Adenosyl-homocysteine + H+ + Ubiquinone-8  (cytosol)
   Genes: MICA_RS06780
   KEGG R05614

9. (1R,6R)-6-hydroxy-2-succinylcyclohexa-2,4-diene-1-carboxylate hydrolyase (2-succinylbenzoate-forming), EC 4.2.1.113
   SHCHC => H2O + Succinylbenzoate  (cytosol)
   KEGG R04031

10. O-Succinylbenzoate:CoA ligase (AMP-forming), EC 6.2.1.26
   ATP + CoA + Succinylbenzoate => PPi + AMP + H+ + Succinylbenzoyl-CoA  (cytosol)
   KEGG R04030

11. O-Succinylbenzoyl-CoA 1,4-dihydroxy-2-naphthoate-lyase, EC 4.1.3.36
   Succinylbenzoyl-CoA => CoA + 1-4-Dihydroxy-2-naphthoate  (cytosol)
   KEGG R04150

12. Chorismate hydroxymutase, EC 5.4.4.2, 5.4.99.6
   Chorismate => Isochorismate  (cytosol)
   KEGG R01717

13. rxn03397_c0, EC 2.1.1.201
   S-Adenosyl-L-methionine + 2-Octaprenyl-6-methoxy-1,4-benzoquinone => S-Adenosyl-homocysteine + H+ + 2-Octaprenyl-3-methyl-6-methoxy-1,4-benzoquinone  (cytosol)
   KEGG R04990

14. 2-Octaprenyl-3-methyl-6-methoxy-1,4-benzoquinone ,NADPH2:oxygen oxidoreductase, EC 1.14.13.-
   NADPH + O2 + H+ + 2-Octaprenyl-3-methyl-6-methoxy-1,4-benzoquinone => H2O + NADP + 2-Octaprenyl-3-methyl-5-hydroxy-6-methoxy-1,4-benzoquinone  (cytosol)
   KEGG R06146

Genes: MICA_RS06780, MICA_RS01220, MICA_RS01095, MICA_RS07570, MICA_RS04165, MICA_RS01250, MICA_RS01915